P1_F7 (Mvgnu/glyclact): Methionine Metabolism
Organism: an organism or community that the file does not name
23 reactions and 20 genes.
The model file names no subsystems; reactions are grouped by the subsystem or pathway that their identifiers have in BiGG, VMH, KEGG or MetaCyc, so a group may be only a fragment of its pathway.

reaction | equation | compartment | EC | gene rule | PMID
1 2 dihydroxy 3 keto 5 methylthiopentene dioxygenase  2 keto 4 methylthiobutyrate | 1 2 dihydroxy 3 keto 5 methylthiopentene + O2 → 2-keto-4-methylthiobutyrate + Formate | cytosol | - | GPOEDKCD_02933 | -
Homoserine O trans acetylase | Acetyl-CoA + L-Homoserine → O Acetyl L homoserine + CoA | cytosol | 2.3.1.31 | GPOEDKCD_03370 | -
O acetylhomoserine  thiol  lyase | O Acetyl L homoserine + Hydrogen sulfide → Acetate + H+ + L-Homocysteine | cytosol | 2.5.1.49 | GPOEDKCD_03370 | -
Cystathionine beta synthase | L-Homocysteine + L-Serine → L-Cystathionine + H2O | cytosol | 4.2.1.22 | GPOEDKCD_00294 | -
Cystathionine g lyase | L-Cystathionine + H2O → 2-Oxobutanoate + L-Cysteine + Ammonium | cytosol | 4.4.1.1 | GPOEDKCD_00293 | -
O-succinylhomoserine lyase (L-cysteine) | L-Cysteine + O-Succinyl-L-homoserine → L-Cystathionine + H+ + Succinate | cytosol | 2.5.1.48 | GPOEDKCD_02432 or GPOEDKCD_03370 | -
Cystathionine b-lyase | L-Cystathionine + H2O → L-Homocysteine + Ammonium + Pyruvate | cytosol | 4.4.1.8 | GPOEDKCD_02431 or GPOEDKCD_02638 | -
Homocysteine S-methyltransferase | S-Adenosyl-L-methionine + L-Homocysteine → S-Adenosyl-L-homocysteine + H+ + L-Methionine | cytosol | 2.1.1.10 | GPOEDKCD_01673 or GPOEDKCD_03672 | -
S-adenosylhomocysteine nucleosidase | S-Adenosyl-L-homocysteine + H2O → Adenine + S-Ribosyl-L-homocysteine | cytosol | 3.2.2.9 | GPOEDKCD_00295 | -
S-ribosylhomocysteine cleavage enzyme | S-Ribosyl-L-homocysteine → 4,5-dihydroxy-2,3-pentanedione + L-Homocysteine | cytosol | 4.4.1.21 | GPOEDKCD_00661 | -
Homocysteine Methyltransferase | L-Homocysteine + S-Methyl-L-methionine → H+ + 2 L-Methionine | cytosol | 2.1.1.10 | GPOEDKCD_03672 | -
Methionine adenosyltransferase | ATP + H2O + L-Methionine → S-Adenosyl-L-methionine + Phosphate + Diphosphate | cytosol | 2.5.1.6 | GPOEDKCD_00640 or GPOEDKCD_03648 | -
Cytosine 5 methyltransferase | S-Adenosyl-L-methionine + Cytosine ⇌ 5-Methylcytosine + S-Adenosyl-L-homocysteine + H+ | cytosol | 2.1.1.37 | - | -
Methionine g lyase | H2O + L-Methionine → 2-Oxobutanoate + Methanethiol + Ammonium | cytosol | 4.4.1.11 | GPOEDKCD_03569 | -
Methionine oxidation (spontaneous) | Hydrogen peroxide + L-Methionine → H2O + L-Methionine Sulfoxide | cytosol | - | none (spontaneous) | -
L-methionine-S-oxide reductase | L-Methionine Sulfoxide + Reduced thioredoxin → H2O + L-Methionine + Oxidized thioredoxin | cytosol | 1.8.4.13, 1.8.4.14 | GPOEDKCD_00557 or GPOEDKCD_02351 or GPOEDKCD_02376 | -
Methionine oxidation 2 (spontaneous) | Hydrogen peroxide + L-Methionine → H2O + L-methionine-R-sulfoxide | cytosol | - | none (spontaneous) | -
L-methionine-R-sulfoxide reductase | L-methionine-R-sulfoxide + Reduced thioredoxin → H2O + L-Methionine + Oxidized thioredoxin | cytosol | 1.8.4.14 | GPOEDKCD_00557 or GPOEDKCD_02351 or GPOEDKCD_02376 or (GPOEDKCD_00557 and GPOEDKCD_02351) | -
Methionine synthase | 5-Methyltetrahydrofolate + L-Homocysteine → H+ + L-Methionine + 5,6,7,8-Tetrahydrofolate | cytosol | 2.1.1.13 | GPOEDKCD_02528 or GPOEDKCD_02890 | -
O succinylhomoserine lyase  H2S | Hydrogen sulfide + O-Succinyl-L-homoserine ⇌ L-Homocysteine + Succinate + H+ | cytosol | 2.5.1.-, 2.5.1.48 | GPOEDKCD_02432 | -
O-succinylhomoserine lyase (H2S) | Hydrogen sulfide + O-Succinyl-L-homoserine ⇌ H+ + L-Homocysteine + Succinate | cytosol | 2.5.1.-, 2.5.1.48 | GPOEDKCD_03370 | -
Homoserine O-succinyltransferase | L-Homoserine + Succinyl-CoA → CoA + O-Succinyl-L-homoserine | cytosol | 2.3.1.46 | GPOEDKCD_01979 | -
O succinylhomoserine lyase  elimination   reversible | H2O + O-Succinyl-L-homoserine → 2-Oxobutanoate + H+ + Ammonium + Succinate | cytosol | 2.5.1.48, 4.2.99.9 | GPOEDKCD_02432 | -